EMBL GEMs Peptostreptococcus russellii Calf135: Citric Acid Cycle
Organism: Peptostreptococcus russellii Calf135
7 reactions and 5 genes.
The model file names no subsystems; reactions are grouped by the subsystem or pathway that their identifiers have in BiGG, VMH, KEGG or MetaCyc, so a group may be only a fragment of its pathway.

reaction | equation | compartment | EC | gene rule | PMID
Aconitase | Citrate ⇌ Isocitrate | cytosol | 4.2.1.3 | WP_091975605.1 | -
Aconitase (half-reaction B, Isocitrate hydro-lyase) | Cis-Aconitate + H2O ⇌ Isocitrate | cytosol | 4.2.1.3 | WP_091975605.1 | -
Isocitrate dehydrogenase (NADP) | Isocitrate + NADP+ ⇌ 2-Oxoglutarate + CO2 + NADPH | cytosol | 1.1.1.42 | - | -
Aconitase (half-reaction A, Citrate hydro-lyase) | Citrate ⇌ Cis-Aconitate + H2O | cytosol | 4.2.1.3 | WP_091975605.1 | -
Fumarase | Fumarate + H2O ⇌ L-Malate | cytosol | 4.2.1.2 | WP_091975562.1 and WP_091975563.1 | -
Malate dehydrogenase | L-Malate + NAD+ ⇌ H+ + NADH + Oxaloacetate | cytosol | 1.1.1.37 | WP_091975614.1 or WP_091975722.1 | -
Succinyl-CoA synthetase (ADP-forming) | ATP + CoA + Succinate ⇌ ADP + Phosphate + Succinyl-CoA | cytosol | 6.2.1.5 | - | -

Genes: WP_091975605.1, WP_091975562.1, WP_091975563.1, WP_091975614.1, WP_091975722.1